# Biosynthesis of secondary metabolites - Mycobacterium tuberculosis EAI5/NITR206 (part 1 of 3)
KEGG pathway mtue01110
Organism: Mycobacterium tuberculosis EAI5/NITR206 (Prokaryotes > Bacteria > Actinomycetota > Mycobacterium)
Derived from the reference map by orthology, which does not show that the pathway is active here.
Class: Pathway map

Valine/isoleucine biosynthesis, pyruvate => valine / 2-oxobutanoate => isoleucine (module M00019, complete in this genome):
Step 1: Pyruvate <=> (S)-2-Acetolactate. (S)-2-Acetolactate + CO2 <=> 2 Pyruvate (R00226, EC 2.2.1.6). Catalysed by acetolactate synthase I/II/III large subunit: J114_16050, J114_18575, J114_18760; acetolactate synthase I/III small subunit: ilvH (J114_16045).
Step 2: (S)-2-Acetolactate <=> 3-Hydroxy-3-methyl-2-oxobutanoic acid (R05071, EC 1.1.1.86). Catalysed by ketol-acid reductoisomerase: J114_16040.
Step 3: 3-Hydroxy-3-methyl-2-oxobutanoic acid <=> (R)-2,3-Dihydroxy-3-methylbutanoate. (R)-2,3-Dihydroxy-3-methylbutanoate + NADP+ <=> 3-Hydroxy-3-methyl-2-oxobutanoic acid + NADPH + H+ (R04440, EC 1.1.1.86). Catalysed by ketol-acid reductoisomerase: J114_16040.
  Alternative to steps 2-3: (S)-2-Acetolactate => (R)-2,3-Dihydroxy-3-methylbutanoate. (R)-2,3-Dihydroxy-3-methylbutanoate + NADP+ <=> (S)-2-Acetolactate + NADPH + H+ (R04439, EC 1.1.1.86). Catalysed by ketol-acid reductoisomerase: J114_16040.
Step 4: (R)-2,3-Dihydroxy-3-methylbutanoate <=> 3-Methyl-2-oxobutanoic acid. (R)-2,3-Dihydroxy-3-methylbutanoate <=> 3-Methyl-2-oxobutanoic acid + H2O (R04441, EC 4.2.1.9). Catalysed by dihydroxy-acid dehydratase: J114_01045.
Step 5: 3-Methyl-2-oxobutanoic acid <=> L-Valine. L-Valine + 2-Oxoglutarate <=> 3-Methyl-2-oxobutanoic acid + L-Glutamate (R01214, EC 2.6.1.42). Catalysed by branched-chain amino acid aminotransferase: J114_11835.
Step 6: New starting compound: 2-Oxobutanoate <=> (S)-2-Aceto-2-hydroxybutanoate. Pyruvate + 2-Oxobutanoate <=> (S)-2-Aceto-2-hydroxybutanoate + CO2 (R08648, EC 2.2.1.6). Catalysed by acetolactate synthase I/II/III large subunit: J114_16050, J114_18575, J114_18760; acetolactate synthase I/III small subunit: ilvH.
Step 7: (S)-2-Aceto-2-hydroxybutanoate <=> (R)-3-Hydroxy-3-methyl-2-oxopentanoate (R05069, EC 1.1.1.86). Catalysed by ketol-acid reductoisomerase: J114_16040.
Step 8: (R)-3-Hydroxy-3-methyl-2-oxopentanoate <=> (R)-2,3-Dihydroxy-3-methylpentanoate. (R)-2,3-Dihydroxy-3-methylpentanoate + NADP+ <=> (R)-3-Hydroxy-3-methyl-2-oxopentanoate + NADPH + H+ (R05068, EC 1.1.1.86). Catalysed by ketol-acid reductoisomerase: J114_16040.
Step 9: (R)-2,3-Dihydroxy-3-methylpentanoate <=> (S)-3-Methyl-2-oxopentanoic acid. (R)-2,3-Dihydroxy-3-methylpentanoate <=> (S)-3-Methyl-2-oxopentanoic acid + H2O (R05070, EC 4.2.1.9). Catalysed by dihydroxy-acid dehydratase: J114_01045.
Step 10: (S)-3-Methyl-2-oxopentanoic acid <=> L-Isoleucine. L-Isoleucine + 2-Oxoglutarate <=> (S)-3-Methyl-2-oxopentanoic acid + L-Glutamate (R02199, EC 2.6.1.42). Catalysed by branched-chain amino acid aminotransferase: J114_11835.

Histidine biosynthesis, PRPP => histidine (module M00026, complete in this genome):
Step 1: 5-Phospho-alpha-D-ribose 1-diphosphate <=> 1-(5-Phospho-D-ribosyl)-ATP. 1-(5-Phospho-D-ribosyl)-ATP + Diphosphate <=> ATP + 5-Phospho-alpha-D-ribose 1-diphosphate (R01071, EC 2.4.2.17). Catalysed by ATP phosphoribosyltransferase: hisG (J114_11365).
Step 2: 1-(5-Phospho-D-ribosyl)-ATP <=> Phosphoribosyl-AMP. 1-(5-Phospho-D-ribosyl)-ATP + H2O <=> Phosphoribosyl-AMP + Diphosphate (R04035, EC 3.6.1.31). Catalysed by phosphoribosyl-ATP pyrophosphohydrolase: hisE (J114_11370).
Step 3: Phosphoribosyl-AMP <=> 5-(5-Phospho-D-ribosylaminoformimino)-1-(5-phosphoribosyl)-imidazole-4-carboxamide. Phosphoribosyl-AMP + H2O <=> 5-(5-Phospho-D-ribosylaminoformimino)-1-(5-phosphoribosyl)-imidazole-4-carboxamide (R04037, EC 3.5.4.19). Catalysed by phosphoribosyl-AMP cyclohydrolase: hisI (J114_08590).
Step 4: 5-(5-Phospho-D-ribosylaminoformimino)-1-(5-phosphoribosyl)-imidazole-4-carboxamide <=> N-(5'-Phospho-D-1'-ribulosylformimino)-5-amino-1-(5''-phospho-D-ribosyl)-4-imidazolecarboxamide (R04640, EC 5.3.1.16). Catalysed by phosphoribosyl isomerase A: J114_08575.
Step 5: N-(5'-Phospho-D-1'-ribulosylformimino)-5-amino-1-(5''-phospho-D-ribosyl)-4-imidazolecarboxamide <=> D-erythro-1-(Imidazol-4-yl)glycerol 3-phosphate. N-(5'-Phospho-D-1'-ribulosylformimino)-5-amino-1-(5''-phospho-D-ribosyl)-4-imidazolecarboxamide + L-Glutamine <=> D-erythro-1-(Imidazol-4-yl)glycerol 3-phosphate + 1-(5'-Phosphoribosyl)-5-amino-4-imidazolecarboxamide + L-Glutamate (R04558, EC 4.3.2.10). Catalysed by imidazole glycerol-phosphate synthase subunit HisF: J114_08585; imidazole glycerol-phosphate synthase subunit HisH: hisH (J114_08570).
Step 6: D-erythro-1-(Imidazol-4-yl)glycerol 3-phosphate <=> 3-(Imidazol-4-yl)-2-oxopropyl phosphate. D-erythro-1-(Imidazol-4-yl)glycerol 3-phosphate <=> 3-(Imidazol-4-yl)-2-oxopropyl phosphate + H2O (R03457, EC 4.2.1.19). Catalysed by imidazoleglycerol-phosphate dehydratase: hisB (J114_08565).
Step 7: 3-(Imidazol-4-yl)-2-oxopropyl phosphate <=> L-Histidinol phosphate. L-Histidinol phosphate + 2-Oxoglutarate <=> 3-(Imidazol-4-yl)-2-oxopropyl phosphate + L-Glutamate (R03243, EC 2.6.1.9). Catalysed by histidinol-phosphate aminotransferase: J114_08560, J114_11950.
Step 8: L-Histidinol phosphate <=> L-Histidinol. L-Histidinol phosphate + H2O <=> L-Histidinol + Orthophosphate (R03013, EC 3.1.3.15). Catalysed by histidinol-phosphatase: J114_16790.
Step 9: L-Histidinol <=> L-Histidinal. L-Histidinol + NAD+ <=> L-Histidinal + NADH + H+ (R03012, EC 1.1.1.23). Catalysed by histidinol dehydrogenase: hisD (J114_08555).
Step 10: L-Histidinal <=> L-Histidine. L-Histidinal + H2O + NAD+ <=> L-Histidine + NADH + H+ (R01163, EC 1.1.1.23). Catalysed by histidinol dehydrogenase: hisD.

C5 isoprenoid biosynthesis, non-mevalonate pathway (module M00096, complete in this genome):
Step 1: D-Glyceraldehyde 3-phosphate + Pyruvate <=> 1-Deoxy-D-xylulose 5-phosphate. Pyruvate + D-Glyceraldehyde 3-phosphate <=> 1-Deoxy-D-xylulose 5-phosphate + CO2 (R05636, EC 2.2.1.7). Catalysed by 1-deoxy-D-xylulose-5-phosphate synthase: J114_14320, J114_18120.
Step 2: 1-Deoxy-D-xylulose 5-phosphate <=> 2-C-Methyl-D-erythritol 4-phosphate. 2-C-Methyl-D-erythritol 4-phosphate + NADP+ <=> 1-Deoxy-D-xylulose 5-phosphate + NADPH + H+ (R05688, EC 1.1.1.267). Catalysed by 1-deoxy-D-xylulose-5-phosphate reductoisomerase: J114_15310.
Step 3: 2-C-Methyl-D-erythritol 4-phosphate <=> 4-(Cytidine 5'-diphospho)-2-C-methyl-D-erythritol. 2-C-Methyl-D-erythritol 4-phosphate + CTP <=> 4-(Cytidine 5'-diphospho)-2-C-methyl-D-erythritol + Diphosphate (R05633, EC 2.7.7.60). Catalysed by 2-C-methyl-D-erythritol 4-phosphate cytidylyltransferase: ispD (J114_19155).
Step 4: 4-(Cytidine 5'-diphospho)-2-C-methyl-D-erythritol <=> 2-Phospho-4-(cytidine 5'-diphospho)-2-C-methyl-D-erythritol. 4-(Cytidine 5'-diphospho)-2-C-methyl-D-erythritol + ATP <=> 2-Phospho-4-(cytidine 5'-diphospho)-2-C-methyl-D-erythritol + ADP (R05634, EC 2.7.1.148). Catalysed by 4-diphosphocytidyl-2-C-methyl-D-erythritol kinase: J114_05445.
Step 5: 2-Phospho-4-(cytidine 5'-diphospho)-2-C-methyl-D-erythritol <=> 2-C-Methyl-D-erythritol 2,4-cyclodiphosphate. 2-Phospho-4-(cytidine 5'-diphospho)-2-C-methyl-D-erythritol <=> 2-C-Methyl-D-erythritol 2,4-cyclodiphosphate + CMP (R05637, EC 4.6.1.12). Catalysed by 2-C-methyl-D-erythritol 2,4-cyclodiphosphate synthase: ispF (J114_19150).
Step 6: 2-C-Methyl-D-erythritol 2,4-cyclodiphosphate <=> 1-Hydroxy-2-methyl-2-butenyl 4-diphosphate. 2-C-Methyl-D-erythritol 2,4-cyclodiphosphate + 2 Reduced ferredoxin <=> 1-Hydroxy-2-methyl-2-butenyl 4-diphosphate + H2O + 2 Oxidized ferredoxin (R08689, EC 1.17.7.1). Catalysed by (E)-4-hydroxy-3-methylbut-2-enyl-diphosphate synthase: ispG (J114_15300). Alternatively: 1-Hydroxy-2-methyl-2-butenyl 4-diphosphate + H2O + Oxidized flavodoxin <=> 2-C-Methyl-D-erythritol 2,4-cyclodiphosphate + Reduced flavodoxin (R10859, EC 1.17.7.3). Catalysed by (E)-4-hydroxy-3-methylbut-2-enyl-diphosphate synthase: ispG.
Step 7: 1-Hydroxy-2-methyl-2-butenyl 4-diphosphate <=> Isopentenyl diphosphate. 1-Hydroxy-2-methyl-2-butenyl 4-diphosphate + 2 Reduced ferredoxin + 2 H+ <=> Isopentenyl diphosphate + 2 Oxidized ferredoxin + H2O (R05884, EC 1.17.7.4). Catalysed by 4-hydroxy-3-methylbut-2-en-1-yl diphosphate reductase: ispH (J114_06000), J114_18125.
Step 8: Isopentenyl diphosphate <=> Dimethylallyl diphosphate (R01123, EC 5.3.3.2). Catalysed by isopentenyl-diphosphate Delta-isomerase: J114_09325.

Siroheme biosynthesis, glutamyl-tRNA => siroheme (module M00846, complete in this genome):
Step 1: L-Glutamyl-tRNA(Glu) <=> (S)-4-Amino-5-oxopentanoate. L-Glutamyl-tRNA(Glu) + NADPH + H+ <=> (S)-4-Amino-5-oxopentanoate + tRNA(Glu) + NADP+ (R04109, EC 1.2.1.70). Catalysed by glutamyl-tRNA reductase: hemA (J114_02720).
Step 2: (S)-4-Amino-5-oxopentanoate <=> 5-Aminolevulinate. 5-Aminolevulinate <=> (S)-4-Amino-5-oxopentanoate (R02272, EC 5.4.3.8). Catalysed by glutamate-1-semialdehyde 2,1-aminomutase: J114_02800.
Step 3: 5-Aminolevulinate <=> Porphobilinogen. 2 5-Aminolevulinate <=> Porphobilinogen + 2 H2O (R00036, EC 4.2.1.24). Catalysed by porphobilinogen synthase: J114_02735.
Step 4: Porphobilinogen <=> Hydroxymethylbilane. 4 Porphobilinogen + H2O <=> Hydroxymethylbilane + 4 Ammonia (R00084, EC 2.5.1.61). Catalysed by hydroxymethylbilane synthase: hemC (J114_02725).
Step 5: Hydroxymethylbilane <=> Uroporphyrinogen III. Hydroxymethylbilane <=> Uroporphyrinogen III + H2O (R03165, EC 4.2.1.75). Catalysed by uroporphyrinogen-III synthase: J114_01410; uroporphyrinogen III methyltransferase / synthase: J114_02730.
Step 6: Uroporphyrinogen III <=> Precorrin 2. 2 S-Adenosyl-L-methionine + Uroporphyrinogen III <=> 2 S-Adenosyl-L-homocysteine + Precorrin 2 (R03194, EC 2.1.1.107). Catalysed by uroporphyrin-III C-methyltransferase / precorrin-2 dehydrogenase / sirohydrochlorin ferrochelatase: J114_15180; uroporphyrinogen III methyltransferase / synthase: J114_02730.
Step 7: Precorrin 2 <=> Sirohydrochlorin. Precorrin 2 + NAD+ <=> Sirohydrochlorin + NADH + H+ (R03947, EC 1.3.1.76). Catalysed by uroporphyrin-III C-methyltransferase / precorrin-2 dehydrogenase / sirohydrochlorin ferrochelatase: J114_15180.
Step 8: Sirohydrochlorin <=> Siroheme. Siroheme + 2 H+ <=> Fe2+ + Sirohydrochlorin (R02864, EC 4.99.1.4). Catalysed by uroporphyrin-III C-methyltransferase / precorrin-2 dehydrogenase / sirohydrochlorin ferrochelatase: J114_15180.

Glyoxylate cycle (module M00012, complete in this genome):
Step 1: Acetyl-CoA + Oxaloacetate <=> Citrate. Citrate + CoA <=> Acetyl-CoA + H2O + Oxaloacetate (R00351, EC 2.3.3.1, 2.3.3.5). Catalysed by citrate synthase: J114_04735, gltA (J114_04780), J114_06100.
Step 2: Citrate <=> cis-Aconitate. Citrate <=> cis-Aconitate + H2O (R01325, EC 4.2.1.3). Catalysed by aconitate hydratase: J114_07920.
Step 3: cis-Aconitate <=> Isocitrate. Isocitrate <=> cis-Aconitate + H2O (R01900, EC 4.2.1.3). Catalysed by aconitate hydratase: J114_07920.
Step 4: Isocitrate <=> Glyoxylate. Isocitrate <=> Succinate + Glyoxylate (R00479, EC 4.1.3.1). Catalysed by isocitrate/methylisocitrate lyase: J114_02485, J114_10210, J114_10215.
Step 5: Acetyl-CoA + Glyoxylate <=> (S)-Malate. (S)-Malate + CoA <=> Acetyl-CoA + H2O + Glyoxylate (R00472, EC 2.3.3.9). Catalysed by malate synthase: J114_09795.
Step 6: (S)-Malate <=> Oxaloacetate. (S)-Malate + NAD+ <=> Oxaloacetate + NADH + H+ (R00342, EC 1.1.1.37). Catalysed by malate dehydrogenase: J114_06685.

Threonine biosynthesis, aspartate => homoserine => threonine (module M00018, complete in this genome):
Step 1: L-Aspartate <=> 4-Phospho-L-aspartate. ATP + L-Aspartate <=> ADP + 4-Phospho-L-aspartate (R00480, EC 2.7.2.4). Catalysed by aspartate kinase: J114_19810.
Step 2: 4-Phospho-L-aspartate <=> L-Aspartate 4-semialdehyde. L-Aspartate 4-semialdehyde + Orthophosphate + NADP+ <=> 4-Phospho-L-aspartate + NADPH + H+ (R02291, EC 1.2.1.11). Catalysed by aspartate-semialdehyde dehydrogenase: J114_19805.
Step 3: L-Aspartate 4-semialdehyde <=> L-Homoserine. L-Homoserine + NAD+ <=> L-Aspartate 4-semialdehyde + NADH + H+ (R01773, EC 1.1.1.3). Catalysed by homoserine dehydrogenase: J114_06970. Alternatively: L-Homoserine + NADP+ <=> L-Aspartate 4-semialdehyde + NADPH + H+ (R01775, EC 1.1.1.3). Catalysed by homoserine dehydrogenase: J114_06970.
Step 4: L-Homoserine <=> O-Phospho-L-homoserine. ATP + L-Homoserine <=> ADP + O-Phospho-L-homoserine (R01771, EC 2.7.1.39). Catalysed by homoserine kinase: J114_06985.
Step 5: O-Phospho-L-homoserine <=> L-Threonine. O-Phospho-L-homoserine + H2O <=> L-Threonine + Orthophosphate (R01466, EC 4.2.3.1). Catalysed by threonine synthase: J114_06975.

Ornithine-ammonia cycle (module M00978, complete in this genome):
Step 1: Ammonia <=> L-Glutamine. ATP + L-Glutamate + Ammonia <=> ADP + Orthophosphate + L-Glutamine (R00253, EC 6.3.1.2). Catalysed by glutamine synthetase: J114_10010, J114_11890, J114_11900, J114_15255.
Step 2: L-Glutamine <=> Carbamoyl phosphate. 2 ATP + L-Glutamine + HCO3- + H2O <=> 2 ADP + Orthophosphate + L-Glutamate + Carbamoyl phosphate (R00575, EC 6.3.5.5). Catalysed by carbamoyl-phosphate synthase large subunit: carB (J114_07425); carbamoyl-phosphate synthase small subunit: J114_07420.
Step 3: Carbamoyl phosphate <=> L-Citrulline. Carbamoyl phosphate + L-Ornithine <=> Orthophosphate + L-Citrulline (R01398, EC 2.1.3.3). Catalysed by ornithine carbamoyltransferase: J114_08855.
Step 4: L-Citrulline <=> N-(L-Arginino)succinate. ATP + L-Citrulline + L-Aspartate <=> AMP + Diphosphate + N-(L-Arginino)succinate (R01954, EC 6.3.4.5). Catalysed by argininosuccinate synthase: J114_08865.
Step 5: N-(L-Arginino)succinate <=> L-Arginine. N-(L-Arginino)succinate <=> Fumarate + L-Arginine (R01086, EC 4.3.2.1). Catalysed by argininosuccinate lyase: J114_08870.
Step 6: L-Arginine <=> CO2 + Ammonia. L-Arginine + 2 H2O <=> L-Ornithine + CO2 + 2 Ammonia (R13308, EC 3.5.3.27). Catalysed by arginine dihydrolase: J114_12445.

Pantothenate biosynthesis, valine/L-aspartate => pantothenate (module M00119, complete in this genome):
Step 1: L-Valine <=> 3-Methyl-2-oxobutanoic acid. Reaction R01214 (J114_11835), as in step 5 of module M00019.
Step 2: 3-Methyl-2-oxobutanoic acid <=> 2-Dehydropantoate. 5,10-Methylenetetrahydrofolate + 3-Methyl-2-oxobutanoic acid + H2O <=> Tetrahydrofolate + 2-Dehydropantoate (R01226, EC 2.1.2.11). Catalysed by 3-methyl-2-oxobutanoate hydroxymethyltransferase: panB (J114_11920).
Step 3: 2-Dehydropantoate <=> (R)-Pantoate. (R)-Pantoate + NADP+ <=> 2-Dehydropantoate + NADPH + H+ (R02472, EC 1.1.1.169). Catalysed by 2-dehydropantoate 2-reductase: J114_13770.
Step 4: New starting compound: L-Aspartate <=> beta-Alanine. L-Aspartate <=> beta-Alanine + CO2 (R00489, EC 4.1.1.11, 4.1.1.15). Catalysed by aspartate 1-decarboxylase: J114_19250; glutamate decarboxylase: J114_18395.
Step 5: (R)-Pantoate + beta-Alanine <=> Pantothenate. ATP + (R)-Pantoate + beta-Alanine <=> AMP + Diphosphate + Pantothenate (R02473, EC 6.3.2.1). Catalysed by pantoate--beta-alanine ligase: panC (J114_19255).

Leucine biosynthesis, 2-oxoisovalerate => 2-oxoisocaproate (module M00432, complete in this genome):
Step 1: 3-Methyl-2-oxobutanoic acid + Acetyl-CoA <=> alpha-Isopropylmalate. alpha-Isopropylmalate + CoA <=> Acetyl-CoA + 3-Methyl-2-oxobutanoic acid + H2O (R01213, EC 2.3.3.13). Catalysed by 2-isopropylmalate synthase: J114_19815.
Step 2: alpha-Isopropylmalate <=> (2R,3S)-3-Isopropylmalate. alpha-Isopropylmalate <=> 2-Isopropylmaleate + H2O (R03968, EC 4.2.1.33). Catalysed by 3-isopropylmalate/(R)-2-methylmalate dehydratase large subunit: J114_15960; 3-isopropylmalate/(R)-2-methylmalate dehydratase small subunit: leuD (J114_15955). Then: (2R,3S)-3-Isopropylmalate <=> 2-Isopropylmaleate + H2O (R04001, EC 4.2.1.33). Catalysed by 3-isopropylmalate/(R)-2-methylmalate dehydratase large subunit: J114_15960; 3-isopropylmalate/(R)-2-methylmalate dehydratase small subunit: leuD.
Step 3: (2R,3S)-3-Isopropylmalate => 4-Methyl-2-oxopentanoate. (2R,3S)-3-Isopropylmalate + NAD+ <=> (2S)-2-Isopropyl-3-oxosuccinate + NADH + H+ (R04426, EC 1.1.1.85). Catalysed by 3-isopropylmalate dehydrogenase: J114_16000. Then: 4-Methyl-2-oxopentanoate + CO2 <=> (2S)-2-Isopropyl-3-oxosuccinate (R01652). Non-enzymatic.

dTDP-L-Rha biosynthesis, Glc-1P => dTDP-L-Rha (module M00793, complete in this genome):
Step 1: D-Glucose 1-phosphate <=> dTDP-glucose. dTTP + D-Glucose 1-phosphate <=> Diphosphate + dTDP-glucose (R02328, EC 2.7.7.24). Catalysed by glucose-1-phosphate thymidylyltransferase: J114_01800.
Step 2: dTDP-glucose <=> dTDP-4-oxo-6-deoxy-D-glucose. dTDP-glucose <=> dTDP-4-oxo-6-deoxy-D-glucose + H2O (R06513, EC 4.2.1.46). Catalysed by dTDP-glucose 4,6-dehydratase: J114_18550, J114_20215.
Step 3: dTDP-4-oxo-6-deoxy-D-glucose <=> dTDP-4-dehydro-beta-L-rhamnose (R06514, EC 5.1.3.13). Catalysed by dTDP-4-dehydrorhamnose 3,5-epimerase: J114_18555.
Step 4: dTDP-4-dehydro-beta-L-rhamnose <=> dTDP-L-rhamnose. dTDP-L-rhamnose + NADP+ <=> dTDP-4-dehydro-beta-L-rhamnose + NADPH + H+ (R02777, EC 1.1.1.133). Catalysed by dTDP-4-dehydrorhamnose reductase: J114_17520.

C10-C20 isoprenoid biosynthesis, bacteria (module M00364, complete in this genome):
Step 1: Dimethylallyl diphosphate + Isopentenyl diphosphate <=> Geranyl diphosphate. Dimethylallyl diphosphate + Isopentenyl diphosphate <=> Diphosphate + Geranyl diphosphate (R01658, EC 2.5.1.1). Catalysed by geranylgeranyl diphosphate synthase, type I: J114_11640, J114_18130, J114_18205.
Step 2: Geranyl diphosphate + Isopentenyl diphosphate <=> trans,trans-Farnesyl diphosphate. Geranyl diphosphate + Isopentenyl diphosphate <=> Diphosphate + trans,trans-Farnesyl diphosphate (R02003, EC 2.5.1.10). Catalysed by geranylgeranyl diphosphate synthase, type I: J114_11640, J114_18130, J114_18205.
Step 3: trans,trans-Farnesyl diphosphate + Isopentenyl diphosphate <=> Geranylgeranyl diphosphate. trans,trans-Farnesyl diphosphate + Isopentenyl diphosphate <=> Diphosphate + Geranylgeranyl diphosphate (R02061, EC 2.5.1.29). Catalysed by geranylgeranyl diphosphate synthase, type I: J114_11640, J114_18130, J114_18205.

Ergothioneine biosynthesis, bacteria, histidine => ergothioneine (module M01062, complete in this genome):
Step 1: L-Glutamate + L-Cysteine => gamma-L-Glutamyl-L-cysteine. ATP + L-Glutamate + L-Cysteine <=> ADP + Orthophosphate + gamma-L-Glutamyl-L-cysteine (R00894, EC 6.3.2.2). Catalysed by glutamate---cysteine ligase: J114_19785.
Step 2: New starting compound: L-Histidine => Hercynine. L-Histidine + 3 S-Adenosyl-L-methionine + H+ <=> Hercynine + 3 S-Adenosyl-L-homocysteine (R01169, EC 2.1.1.44). Catalysed by L-histidine Nalpha-methyltransferase: J114_19770.
Step 3: gamma-L-Glutamyl-L-cysteine + Hercynine => gamma-L-Glutamyl-S-(hercyn-2-yl)-L-cysteine S-oxide. Hercynine + gamma-L-Glutamyl-L-cysteine + Oxygen <=> gamma-L-Glutamyl-S-(hercyn-2-yl)-L-cysteine S-oxide + H2O (R11013, EC 1.14.99.50). Catalysed by gamma-glutamyl hercynylcysteine S-oxide synthase: J114_19780.
Step 4: gamma-L-Glutamyl-S-(hercyn-2-yl)-L-cysteine S-oxide => S-(Hercyn-2-yl)-L-cysteine S-oxide. gamma-L-Glutamyl-S-(hercyn-2-yl)-L-cysteine S-oxide + H2O <=> S-(Hercyn-2-yl)-L-cysteine S-oxide + L-Glutamate (R11021, EC 3.5.1.118). Catalysed by gamma-glutamyl hercynylcysteine S-oxide hydrolase: J114_19775.
Step 5: S-(Hercyn-2-yl)-L-cysteine S-oxide => Ergothioneine. S-(Hercyn-2-yl)-L-cysteine S-oxide + Reduced acceptor <=> Ergothioneine + Pyruvate + Ammonia + Acceptor (R11023, EC 4.4.1.36). Catalysed by hercynylcysteine S-oxide lyase: J114_19765.

Cysteine biosynthesis, serine => cysteine (module M00021, complete in this genome):
Step 1: L-Serine <=> O-Acetyl-L-serine. L-Serine + Acetyl-CoA <=> O-Acetyl-L-serine + CoA (R00586, EC 2.3.1.30). Catalysed by serine O-acetyltransferase: J114_12515.
Step 2: O-Acetyl-L-serine + Hydrogen sulfide <=> L-Cysteine. O-Acetyl-L-serine + Hydrogen sulfide <=> L-Cysteine + Acetate (R00897, EC 2.5.1.47). Catalysed by cysteine synthase: J114_12510, J114_19680.

Heme biosynthesis, plants and bacteria, glutamate => heme (module M00121, partly present):
Step 1: L-Glutamate <=> L-Glutamyl-tRNA(Glu). tRNA(Glu) + L-Glutamate + ATP <=> L-Glutamyl-tRNA(Glu) + Diphosphate + AMP (R05578, EC 6.1.1.17). Catalysed by glutamyl-tRNA synthetase: gltX (J114_15980).
Step 2: L-Glutamyl-tRNA(Glu) <=> (S)-4-Amino-5-oxopentanoate. Reaction R04109 (hemA), as in step 1 of module M00846.
Step 3: (S)-4-Amino-5-oxopentanoate <=> 5-Aminolevulinate. Reaction R02272 (J114_02800), as in step 2 of module M00846.
Step 4: 5-Aminolevulinate <=> Porphobilinogen. Reaction R00036 (J114_02735), as in step 3 of module M00846.
Step 5: Porphobilinogen <=> Hydroxymethylbilane. Reaction R00084 (hemC), as in step 4 of module M00846.
Step 6: Hydroxymethylbilane <=> Uroporphyrinogen III. Reaction R03165 (J114_01410, J114_02730), as in step 5 of module M00846.
Step 7: Uroporphyrinogen III <=> Coproporphyrinogen III. Uroporphyrinogen III <=> Coproporphyrinogen III + 4 CO2 (R03197, EC 4.1.1.37). Catalysed by uroporphyrinogen decarboxylase: hemE (J114_14295).
Step 8: Coproporphyrinogen III <=> Protoporphyrinogen IX. Reaction R03220 or R06895. No gene is listed for this step.
Step 9: Protoporphyrinogen IX <=> Protoporphyrin. Protoporphyrinogen IX + 3 Oxygen <=> Protoporphyrin + 3 Hydrogen peroxide (R03222, EC 1.3.3.4). Catalysed by protoporphyrinogen/coproporphyrinogen III oxidase: J114_14290.
Step 10: Protoporphyrin <=> Heme. Protoporphyrin + Fe2+ <=> Heme + 2 H+ (R00310, EC 4.98.1.1). Catalysed by protoporphyrin/coproporphyrin ferrochelatase: hemH (J114_07985).

Riboflavin biosynthesis, plants and bacteria, GTP => riboflavin/FMN/FAD (module M00125, partly present):
Step 1: GTP <=> 2,5-Diamino-6-(5-phospho-D-ribosylamino)pyrimidin-4(3H)-one. GTP + 4 H2O <=> Formate + 2,5-Diamino-6-(5-phospho-D-ribosylamino)pyrimidin-4(3H)-one + 2 Orthophosphate (R00425, EC 3.5.4.25). Catalysed by 3,4-dihydroxy 2-butanone 4-phosphate synthase / GTP cyclohydrolase II: J114_07595, J114_10345.
Step 2: 2,5-Diamino-6-(5-phospho-D-ribosylamino)pyrimidin-4(3H)-one <=> 5-Amino-6-(5'-phosphoribosylamino)uracil. 2,5-Diamino-6-(5-phospho-D-ribosylamino)pyrimidin-4(3H)-one + H2O <=> 5-Amino-6-(5'-phosphoribosylamino)uracil + Ammonia (R03459, EC 3.5.4.26). Catalysed by diaminohydroxyphosphoribosylaminopyrimidine deaminase / 5-amino-6-(5-phosphoribosylamino)uracil reductase: J114_07560.
Step 3: 5-Amino-6-(5'-phosphoribosylamino)uracil <=> 5-Amino-6-(5'-phospho-D-ribitylamino)uracil. 5-Amino-6-(5'-phospho-D-ribitylamino)uracil + NADP+ <=> 5-Amino-6-(5'-phosphoribosylamino)uracil + NADPH + H+ (R03458, EC 1.1.1.193). Catalysed by diaminohydroxyphosphoribosylaminopyrimidine deaminase / 5-amino-6-(5-phosphoribosylamino)uracil reductase: J114_07560.
Step 4: 5-Amino-6-(5'-phospho-D-ribitylamino)uracil <=> 5-Amino-6-(1-D-ribitylamino)uracil. Reaction R07280. No gene is listed for this step.
Step 5: New starting compound: D-Ribulose 5-phosphate <=> L-3,4-Dihydroxybutan-2-one 4-phosphate. D-Ribulose 5-phosphate <=> L-3,4-Dihydroxybutan-2-one 4-phosphate + Formate (R07281, EC 4.1.99.12). Catalysed by 3,4-dihydroxy 2-butanone 4-phosphate synthase / GTP cyclohydrolase II: J114_07595, J114_10345.
Step 6: 5-Amino-6-(1-D-ribitylamino)uracil + L-3,4-Dihydroxybutan-2-one 4-phosphate <=> 6,7-Dimethyl-8-(D-ribityl)lumazine. 5-Amino-6-(1-D-ribitylamino)uracil + L-3,4-Dihydroxybutan-2-one 4-phosphate <=> 6,7-Dimethyl-8-(D-ribityl)lumazine + 2 H2O + Orthophosphate (R04457, EC 2.5.1.78). Catalysed by 6,7-dimethyl-8-ribityllumazine synthase: ribH (J114_07600).
Step 7: 6,7-Dimethyl-8-(D-ribityl)lumazine <=> Riboflavin. 2 6,7-Dimethyl-8-(D-ribityl)lumazine <=> Riboflavin + 5-Amino-6-(1-D-ribitylamino)uracil (R00066, EC 2.5.1.9). Catalysed by riboflavin synthase: J114_07575.
Step 8: Riboflavin <=> FMN. ATP + Riboflavin <=> ADP + FMN (R00549, EC 2.7.1.26). Catalysed by riboflavin kinase / FMN adenylyltransferase: J114_14860.
Step 9: FMN <=> FAD. ATP + FMN <=> Diphosphate + FAD (R00161, EC 2.7.7.2). Catalysed by riboflavin kinase / FMN adenylyltransferase: J114_14860.

Menaquinone biosynthesis, chorismate (+ polyprenyl-PP) => menaquinol (module M00116, partly present):
Step 1: Chorismate <=> Isochorismate (R01717, EC 5.4.4.2). Catalysed by isochorismate synthase: J114_17215.
Step 2: Isochorismate <=> 2-Succinyl-5-enolpyruvyl-6-hydroxy-3-cyclohexene-1-carboxylate. Isochorismate + 2-Oxoglutarate <=> 2-Succinyl-5-enolpyruvyl-6-hydroxy-3-cyclohexene-1-carboxylate + CO2 (R08165, EC 2.2.1.9). Catalysed by 2-succinyl-5-enolpyruvyl-6-hydroxy-3-cyclohexene-1-carboxylate synthase: J114_02970.
Step 3: 2-Succinyl-5-enolpyruvyl-6-hydroxy-3-cyclohexene-1-carboxylate <=> (1R,6R)-6-Hydroxy-2-succinylcyclohexa-2,4-diene-1-carboxylate. Reaction R08166. No gene is listed for this step.
Step 4: (1R,6R)-6-Hydroxy-2-succinylcyclohexa-2,4-diene-1-carboxylate <=> 2-Succinylbenzoate. 2-Succinylbenzoate + H2O <=> (1R,6R)-6-Hydroxy-2-succinylcyclohexa-2,4-diene-1-carboxylate (R04031, EC 4.2.1.113). Catalysed by o-succinylbenzoate synthase: J114_02960.
Step 5: 2-Succinylbenzoate <=> 2-Succinylbenzoyl-CoA. ATP + 2-Succinylbenzoate + CoA <=> AMP + Diphosphate + 2-Succinylbenzoyl-CoA (R04030, EC 6.2.1.26). Catalysed by o-succinylbenzoate---CoA ligase: J114_02905.
Step 6: 2-Succinylbenzoyl-CoA <=> 1,4-Dihydroxy-2-naphthoyl-CoA. 2-Succinylbenzoyl-CoA <=> 1,4-Dihydroxy-2-naphthoyl-CoA + H2O (R07263, EC 4.1.3.36). Catalysed by naphthoate synthase: J114_02935.
Step 7: 1,4-Dihydroxy-2-naphthoyl-CoA <=> 1,4-Dihydroxy-2-naphthoate. 1,4-Dihydroxy-2-naphthoyl-CoA + H2O <=> 1,4-Dihydroxy-2-naphthoate + CoA (R07262, EC 3.1.2.28). Catalysed by 1,4-dihydroxy-2-naphthoyl-CoA hydrolase: J114_09850.
Step 8: 1,4-Dihydroxy-2-naphthoate + all-trans-Polyprenyl diphosphate <=> Demethylmenaquinol. all-trans-Polyprenyl diphosphate + 1,4-Dihydroxy-2-naphthoate <=> Demethylmenaquinol + Diphosphate + CO2 (R10757, EC 2.5.1.74). Catalysed by 1,4-dihydroxy-2-naphthoate polyprenyltransferase: J114_02860.
Step 9: Demethylmenaquinol <=> Menaquinol. Demethylmenaquinol + S-Adenosyl-L-methionine <=> Menaquinol + S-Adenosyl-L-homocysteine (R09736, EC 2.1.1.163). Catalysed by demethylmenaquinone methyltransferase / 2-methoxy-6-polyprenyl-1,4-benzoquinol methylase: ubiE (J114_02985).

Lysine biosynthesis, DAP aminotransferase pathway, aspartate => lysine (module M00527, partly present):
Step 1: L-Aspartate <=> 4-Phospho-L-aspartate. Reaction R00480 (J114_19810), as in step 1 of module M00018.
Step 2: 4-Phospho-L-aspartate <=> L-Aspartate 4-semialdehyde. Reaction R02291 (J114_19805), as in step 2 of module M00018.
Step 3: L-Aspartate 4-semialdehyde <=> (2S,4S)-4-Hydroxy-2,3,4,5-tetrahydrodipicolinate. L-Aspartate 4-semialdehyde + Pyruvate <=> (2S,4S)-4-Hydroxy-2,3,4,5-tetrahydrodipicolinate + H2O (R10147, EC 4.3.3.7). Catalysed by 4-hydroxy-tetrahydrodipicolinate synthase: J114_14690.
Step 4: (2S,4S)-4-Hydroxy-2,3,4,5-tetrahydrodipicolinate <=> 2,3,4,5-Tetrahydrodipicolinate. 2,3,4,5-Tetrahydrodipicolinate + NAD+ + H2O <=> (2S,4S)-4-Hydroxy-2,3,4,5-tetrahydrodipicolinate + NADH + H+ (R04198, EC 1.17.1.8). Catalysed by 4-hydroxy-tetrahydrodipicolinate reductase: J114_14790. Alternatively: 2,3,4,5-Tetrahydrodipicolinate + NADP+ + H2O <=> (2S,4S)-4-Hydroxy-2,3,4,5-tetrahydrodipicolinate + NADPH + H+ (R04199, EC 1.17.1.8). Catalysed by 4-hydroxy-tetrahydrodipicolinate reductase: J114_14790.
Step 5: 2,3,4,5-Tetrahydrodipicolinate <=> LL-2,6-Diaminoheptanedioate. Reaction R07613. No gene is listed for this step.
Step 6: LL-2,6-Diaminoheptanedioate <=> meso-2,6-Diaminoheptanedioate (R02735, EC 5.1.1.7). Catalysed by diaminopimelate epimerase: dapF (J114_14545).
Step 7: meso-2,6-Diaminoheptanedioate <=> L-Lysine. meso-2,6-Diaminoheptanedioate <=> L-Lysine + CO2 (R00451, EC 4.1.1.20). Catalysed by diaminopimelate decarboxylase: J114_06965.

Shikimate pathway, phosphoenolpyruvate + erythrose-4P => chorismate (module M00022, partly present):
Step 1: Phosphoenolpyruvate + D-Erythrose 4-phosphate <=> 2-Dehydro-3-deoxy-D-arabino-heptonate 7-phosphate. Phosphoenolpyruvate + D-Erythrose 4-phosphate + H2O <=> 2-Dehydro-3-deoxy-D-arabino-heptonate 7-phosphate + Orthophosphate (R01826, EC 2.5.1.54). Catalysed by 3-deoxy-7-phosphoheptulonate synthase: J114_11665.
Step 2: 2-Dehydro-3-deoxy-D-arabino-heptonate 7-phosphate <=> 3-Dehydroquinate. 2-Dehydro-3-deoxy-D-arabino-heptonate 7-phosphate <=> 3-Dehydroquinate + Orthophosphate (R03083, EC 4.2.3.4). Catalysed by 3-dehydroquinate synthase: aroB (J114_13585).
Step 3: 3-Dehydroquinate <=> 3-Dehydroshikimate. 3-Dehydroquinate <=> 3-Dehydroshikimate + H2O (R03084, EC 4.2.1.10). Catalysed by 3-dehydroquinate dehydratase II: J114_13580.
Step 4: 3-Dehydroshikimate <=> Shikimate. Reaction R02413. No gene is listed for this step.
Step 5: Shikimate <=> Shikimate 3-phosphate. ATP + Shikimate <=> ADP + Shikimate 3-phosphate (R02412, EC 2.7.1.71). Catalysed by shikimate kinase: aroK (J114_13590).
Step 6: Shikimate 3-phosphate <=> 5-O-(1-Carboxyvinyl)-3-phosphoshikimate. Phosphoenolpyruvate + Shikimate 3-phosphate <=> Orthophosphate + 5-O-(1-Carboxyvinyl)-3-phosphoshikimate (R03460, EC 2.5.1.19). Catalysed by 3-phosphoshikimate 1-carboxyvinyltransferase: J114_17305.
Step 7: 5-O-(1-Carboxyvinyl)-3-phosphoshikimate <=> Chorismate. 5-O-(1-Carboxyvinyl)-3-phosphoshikimate <=> Chorismate + Orthophosphate (R01714, EC 4.2.3.5). Catalysed by chorismate synthase: J114_13595.

Tryptophan biosynthesis, chorismate => tryptophan (module M00023, partly present):
Step 1: Chorismate <=> Anthranilate. Chorismate + Ammonia <=> Anthranilate + Pyruvate + H2O (R00985, EC 4.1.3.27). Catalysed by anthranilate synthase component I: J114_08605. Alternatively: Chorismate + L-Glutamine <=> Anthranilate + Pyruvate + L-Glutamate (R00986, EC 4.1.3.27). Catalysed by anthranilate synthase component I: J114_08605.
Step 2: Anthranilate <=> N-(5-Phospho-D-ribosyl)anthranilate. N-(5-Phospho-D-ribosyl)anthranilate + Diphosphate <=> Anthranilate + 5-Phospho-alpha-D-ribose 1-diphosphate (R01073, EC 2.4.2.18). Catalysed by anthranilate phosphoribosyltransferase: trpD (J114_11745).
